One subsystem of iCyp752 (Fxe/biomodels), a genome-scale metabolic model of an organism or community that the file does not name: 12 reactions and 36 genes.
The model file names no subsystems; reactions are grouped by the subsystem or pathway that their identifiers have in BiGG, VMH, KEGG or MetaCyc, so a group may be only a fragment of its pathway.

1. NAD(P) transhydrogenase, EC 1.6.1.1
   NADH [cytosol] + NADP [cytosol] + 2 H+ [periplasm] → NAD [cytosol] + 2 H+ [cytosol] + NADPH [cytosol]
   Genes: PCC8801_2896 and PCC8801_2894

2. NADH dehydrogenase 2 (plastoquinone-8) (tilacoide), EC 1.6.99.3
   NADH [cytosol] + H+ [cytosol] + Plastoquinone A [thylakoid Lumen] → NAD [cytosol] + Plastoquinol-9 [thylakoid Lumen]
   Genes: PCC8801_3485 or PCC8801_0031 or PCC8801_0681

3. succinate dehydrogenase (tilacoild), EC 1.3.99.1
   Succinate [cytosol] + Plastoquinone A [thylakoid Lumen] → Fumarate [cytosol] + Plastoquinol-9 [thylakoid Lumen]
   Genes: (PCC8801_1856) and (PCC8801_0395)

4. NAD(P)H dehydrogenase (plastoquinone-8 & 3 protons) (tilacoide), EC 1.6.5.2
   4 H+ [cytosol] + NADPH [cytosol] + Plastoquinone A [thylakoid Lumen] → NADP [cytosol] + 3 H+ [thylakoid Lumen] + Plastoquinol-9 [thylakoid Lumen]
   Genes: (PCC8801_1041 and PCC8801_1040 and PCC8801_2036 and PCC8801_0099 and PCC8801_0098 and PCC8801_0097 and PCC8801_1010 and PCC8801_1011 and PCC8801_1012 and PCC8801_1013 and PCC8801_4024 and PCC8801_3836 and PCC8801_3541) or (PCC8801_1041 and PCC8801_1040 and PCC8801_2036 and PCC8801_0099 and PCC8801_0098 and PCC8801_0097 and PCC8801_1010 and PCC8801_1011 and PCC8801_1012 and PCC8801_1013 and PCC8801_4247 and PCC8801_3836 and PCC8801_3541) or (PCC8801_1041 and PCC8801_1040 and PCC8801_2036 and PCC8801_0099 and PCC8801_0098 and PCC8801_0097 and PCC8801_1010 and PCC8801_1011 and PCC8801_1012 and PCC8801_1013 and PCC8801_1595 and PCC8801_3836 and PCC8801_3541) or (PCC8801_1041 and PCC8801_1040 and PCC8801_2036 and PCC8801_0099 and PCC8801_0098 and PCC8801_0097 and PCC8801_1010 and PCC8801_1011 and PCC8801_1012 and PCC8801_1013 and PCC8801_4024 and PCC8801_4388 and PCC8801_3541) or (PCC8801_1041 and PCC8801_1040 and PCC8801_2036 and PCC8801_0099 and PCC8801_0098 and PCC8801_0097 and PCC8801_1010 and PCC8801_1011 and PCC8801_1012 and PCC8801_1013 and PCC8801_4247 and PCC8801_4388 and PCC8801_3541) or (PCC8801_1041 and PCC8801_1040 and PCC8801_2036 and PCC8801_0099 and PCC8801_0098 and PCC8801_0097 and PCC8801_1010 and PCC8801_1011 and PCC8801_1012 and PCC8801_1013 and PCC8801_1595 and PCC8801_4388 and PCC8801_3541) or (PCC8801_1041 and PCC8801_1040 and PCC8801_2036 and PCC8801_0099 and PCC8801_0098 and PCC8801_0097 and PCC8801_1010 and PCC8801_1011 and PCC8801_1012 and PCC8801_1013 and PCC8801_4024 and PCC8801_4249 and PCC8801_3541) or (PCC8801_1041 and PCC8801_1040 and PCC8801_2036 and PCC8801_0099 and PCC8801_0098 and PCC8801_0097 and PCC8801_1010 and PCC8801_1011 and PCC8801_1012 and PCC8801_1013 and PCC8801_4247 and PCC8801_4249 and PCC8801_3541) or (PCC8801_1041 and PCC8801_1040 and PCC8801_2036 and PCC8801_0099 and PCC8801_0098 and PCC8801_0097 and PCC8801_1010 and PCC8801_1011 and PCC8801_1012 and PCC8801_1013 and PCC8801_1595 and PCC8801_4249 and PCC8801_3541) or (PCC8801_1041 and PCC8801_1040 and PCC8801_2036 and PCC8801_0099 and PCC8801_0098 and PCC8801_0097 and PCC8801_1010 and PCC8801_1011 and PCC8801_1012 and PCC8801_1013 and PCC8801_4024 and PCC8801_1594 and PCC8801_3541) or (PCC8801_1041 and PCC8801_1040 and PCC8801_2036 and PCC8801_0099 and PCC8801_0098 and PCC8801_0097 and PCC8801_1010 and PCC8801_1011 and PCC8801_1012 and PCC8801_1013 and PCC8801_4247 and PCC8801_1594 and PCC8801_3541) or (PCC8801_1041 and PCC8801_1040 and PCC8801_2036 and PCC8801_0099 and PCC8801_0098 and PCC8801_0097 and PCC8801_1010 and PCC8801_1011 and PCC8801_1012 and PCC8801_1013 and PCC8801_1595 and PCC8801_1594 and PCC8801_3541)

5. NAD(P)H dehydrogenase (plastoquinone-8 & 3 protons) (tilacoide), EC 1.6.5.2
   NADH [cytosol] + 4 H+ [cytosol] + Plastoquinone A [thylakoid Lumen] → NAD [cytosol] + 3 H+ [thylakoid Lumen] + Plastoquinol-9 [thylakoid Lumen]
   Genes: (PCC8801_1041 and PCC8801_1040 and PCC8801_2036 and PCC8801_0099 and PCC8801_0098 and PCC8801_0097 and PCC8801_1010 and PCC8801_1011 and PCC8801_1012 and PCC8801_1013 and PCC8801_4024 and PCC8801_3836 and PCC8801_3541) or (PCC8801_1041 and PCC8801_1040 and PCC8801_2036 and PCC8801_0099 and PCC8801_0098 and PCC8801_0097 and PCC8801_1010 and PCC8801_1011 and PCC8801_1012 and PCC8801_1013 and PCC8801_4247 and PCC8801_3836 and PCC8801_3541) or (PCC8801_1041 and PCC8801_1040 and PCC8801_2036 and PCC8801_0099 and PCC8801_0098 and PCC8801_0097 and PCC8801_1010 and PCC8801_1011 and PCC8801_1012 and PCC8801_1013 and PCC8801_1595 and PCC8801_3836 and PCC8801_3541) or (PCC8801_1041 and PCC8801_1040 and PCC8801_2036 and PCC8801_0099 and PCC8801_0098 and PCC8801_0097 and PCC8801_1010 and PCC8801_1011 and PCC8801_1012 and PCC8801_1013 and PCC8801_4024 and PCC8801_4388 and PCC8801_3541) or (PCC8801_1041 and PCC8801_1040 and PCC8801_2036 and PCC8801_0099 and PCC8801_0098 and PCC8801_0097 and PCC8801_1010 and PCC8801_1011 and PCC8801_1012 and PCC8801_1013 and PCC8801_4247 and PCC8801_4388 and PCC8801_3541) or (PCC8801_1041 and PCC8801_1040 and PCC8801_2036 and PCC8801_0099 and PCC8801_0098 and PCC8801_0097 and PCC8801_1010 and PCC8801_1011 and PCC8801_1012 and PCC8801_1013 and PCC8801_1595 and PCC8801_4388 and PCC8801_3541) or (PCC8801_1041 and PCC8801_1040 and PCC8801_2036 and PCC8801_0099 and PCC8801_0098 and PCC8801_0097 and PCC8801_1010 and PCC8801_1011 and PCC8801_1012 and PCC8801_1013 and PCC8801_4024 and PCC8801_4249 and PCC8801_3541) or (PCC8801_1041 and PCC8801_1040 and PCC8801_2036 and PCC8801_0099 and PCC8801_0098 and PCC8801_0097 and PCC8801_1010 and PCC8801_1011 and PCC8801_1012 and PCC8801_1013 and PCC8801_4247 and PCC8801_4249 and PCC8801_3541) or (PCC8801_1041 and PCC8801_1040 and PCC8801_2036 and PCC8801_0099 and PCC8801_0098 and PCC8801_0097 and PCC8801_1010 and PCC8801_1011 and PCC8801_1012 and PCC8801_1013 and PCC8801_1595 and PCC8801_4249 and PCC8801_3541) or (PCC8801_1041 and PCC8801_1040 and PCC8801_2036 and PCC8801_0099 and PCC8801_0098 and PCC8801_0097 and PCC8801_1010 and PCC8801_1011 and PCC8801_1012 and PCC8801_1013 and PCC8801_4024 and PCC8801_1594 and PCC8801_3541) or (PCC8801_1041 and PCC8801_1040 and PCC8801_2036 and PCC8801_0099 and PCC8801_0098 and PCC8801_0097 and PCC8801_1010 and PCC8801_1011 and PCC8801_1012 and PCC8801_1013 and PCC8801_4247 and PCC8801_1594 and PCC8801_3541) or (PCC8801_1041 and PCC8801_1040 and PCC8801_2036 and PCC8801_0099 and PCC8801_0098 and PCC8801_0097 and PCC8801_1010 and PCC8801_1011 and PCC8801_1012 and PCC8801_1013 and PCC8801_1595 and PCC8801_1594 and PCC8801_3541)

6. cytochrome c oxidase, synechocystis (2 protons), EC 1.9.3.1
   4 H+ [cytosol] + 2 Ferrocytochrome c6 [periplasm] + 0.5 O2 [periplasm] → 2 H+ [periplasm] + 2 Ferricytochrome c6 [periplasm] + H2O [periplasm]
   Genes: ((PCC8801_0569 and PCC8801_0568 and PCC8801_0567) and (PCC8801_2013)) or ((PCC8801_0569 and PCC8801_0568 and PCC8801_0567) and (PCC8801_3841))

7. cytochrome b6/f complex periplasm, EC 1.10.9.1
   2 H+ [cytosol] + 2 Ferricytochrome c6 [periplasm] + Plastoquinol-9 [periplasm] → 4 H+ [periplasm] + 2 Ferrocytochrome c6 [periplasm] + Plastoquinone A [periplasm]
   Genes: (PCC8801_3841 and PCC8801_3538 and PCC8801_0755 and PCC8801_3537 and PCC8801_2013 and PCC8801_0422 and PCC8801_3576) or (PCC8801_3841 and PCC8801_3538 and PCC8801_3537 and PCC8801_2013 and PCC8801_0422 and PCC8801_3576) or (PCC8801_3841 and PCC8801_3538 and PCC8801_3537 and PCC8801_3841 and PCC8801_0422 and PCC8801_3576) or (PCC8801_3841 and PCC8801_3538 and PCC8801_3537 and PCC8801_3841 and PCC8801_0422 and PCC8801_3576)

8. NAD(P)H dehydrogenase (plastoquinone-8 & 3 protons) (periplasm), EC 1.6.5.2
   4 H+ [cytosol] + NADPH [cytosol] + Plastoquinone A [periplasm] → NADP [cytosol] + 3 H+ [periplasm] + Plastoquinol-9 [periplasm]
   Genes: (PCC8801_1041 and PCC8801_1040 and PCC8801_2036 and PCC8801_0099 and PCC8801_0098 and PCC8801_0097 and PCC8801_1010 and PCC8801_1011 and PCC8801_1012 and PCC8801_1013 and PCC8801_4024 and PCC8801_3836 and PCC8801_3541) or (PCC8801_1041 and PCC8801_1040 and PCC8801_2036 and PCC8801_0099 and PCC8801_0098 and PCC8801_0097 and PCC8801_1010 and PCC8801_1011 and PCC8801_1012 and PCC8801_1013 and PCC8801_4247 and PCC8801_3836 and PCC8801_3541) or (PCC8801_1041 and PCC8801_1040 and PCC8801_2036 and PCC8801_0099 and PCC8801_0098 and PCC8801_0097 and PCC8801_1010 and PCC8801_1011 and PCC8801_1012 and PCC8801_1013 and PCC8801_1595 and PCC8801_3836 and PCC8801_3541) or (PCC8801_1041 and PCC8801_1040 and PCC8801_2036 and PCC8801_0099 and PCC8801_0098 and PCC8801_0097 and PCC8801_1010 and PCC8801_1011 and PCC8801_1012 and PCC8801_1013 and PCC8801_4024 and PCC8801_4388 and PCC8801_3541) or (PCC8801_1041 and PCC8801_1040 and PCC8801_2036 and PCC8801_0099 and PCC8801_0098 and PCC8801_0097 and PCC8801_1010 and PCC8801_1011 and PCC8801_1012 and PCC8801_1013 and PCC8801_4247 and PCC8801_4388 and PCC8801_3541) or (PCC8801_1041 and PCC8801_1040 and PCC8801_2036 and PCC8801_0099 and PCC8801_0098 and PCC8801_0097 and PCC8801_1010 and PCC8801_1011 and PCC8801_1012 and PCC8801_1013 and PCC8801_1595 and PCC8801_4388 and PCC8801_3541) or (PCC8801_1041 and PCC8801_1040 and PCC8801_2036 and PCC8801_0099 and PCC8801_0098 and PCC8801_0097 and PCC8801_1010 and PCC8801_1011 and PCC8801_1012 and PCC8801_1013 and PCC8801_4024 and PCC8801_4249 and PCC8801_3541) or (PCC8801_1041 and PCC8801_1040 and PCC8801_2036 and PCC8801_0099 and PCC8801_0098 and PCC8801_0097 and PCC8801_1010 and PCC8801_1011 and PCC8801_1012 and PCC8801_1013 and PCC8801_4247 and PCC8801_4249 and PCC8801_3541) or (PCC8801_1041 and PCC8801_1040 and PCC8801_2036 and PCC8801_0099 and PCC8801_0098 and PCC8801_0097 and PCC8801_1010 and PCC8801_1011 and PCC8801_1012 and PCC8801_1013 and PCC8801_1595 and PCC8801_4249 and PCC8801_3541) or (PCC8801_1041 and PCC8801_1040 and PCC8801_2036 and PCC8801_0099 and PCC8801_0098 and PCC8801_0097 and PCC8801_1010 and PCC8801_1011 and PCC8801_1012 and PCC8801_1013 and PCC8801_4024 and PCC8801_1594 and PCC8801_3541) or (PCC8801_1041 and PCC8801_1040 and PCC8801_2036 and PCC8801_0099 and PCC8801_0098 and PCC8801_0097 and PCC8801_1010 and PCC8801_1011 and PCC8801_1012 and PCC8801_1013 and PCC8801_4247 and PCC8801_1594 and PCC8801_3541) or (PCC8801_1041 and PCC8801_1040 and PCC8801_2036 and PCC8801_0099 and PCC8801_0098 and PCC8801_0097 and PCC8801_1010 and PCC8801_1011 and PCC8801_1012 and PCC8801_1013 and PCC8801_1595 and PCC8801_1594 and PCC8801_3541)

9. cytochrome oxidase bd (plastocianine-8: 2 protons) (periplasm)
   0.5 O2 + Plastoquinol-9 → H2O + Plastoquinone A  (periplasm)

10. NAD(P)H dehydrogenase (plastoquinone-8 & 3 protons) (periplasm), EC 1.6.5.2
   NADH [cytosol] + 4 H+ [cytosol] + Plastoquinone A [periplasm] → NAD [cytosol] + 3 H+ [periplasm] + Plastoquinol-9 [periplasm]
   Genes: (PCC8801_1041 and PCC8801_1040 and PCC8801_2036 and PCC8801_0099 and PCC8801_0098 and PCC8801_0097 and PCC8801_1010 and PCC8801_1011 and PCC8801_1012 and PCC8801_1013 and PCC8801_4024 and PCC8801_3836 and PCC8801_3541) or (PCC8801_1041 and PCC8801_1040 and PCC8801_2036 and PCC8801_0099 and PCC8801_0098 and PCC8801_0097 and PCC8801_1010 and PCC8801_1011 and PCC8801_1012 and PCC8801_1013 and PCC8801_4247 and PCC8801_3836 and PCC8801_3541) or (PCC8801_1041 and PCC8801_1040 and PCC8801_2036 and PCC8801_0099 and PCC8801_0098 and PCC8801_0097 and PCC8801_1010 and PCC8801_1011 and PCC8801_1012 and PCC8801_1013 and PCC8801_1595 and PCC8801_3836 and PCC8801_3541) or (PCC8801_1041 and PCC8801_1040 and PCC8801_2036 and PCC8801_0099 and PCC8801_0098 and PCC8801_0097 and PCC8801_1010 and PCC8801_1011 and PCC8801_1012 and PCC8801_1013 and PCC8801_4024 and PCC8801_4388 and PCC8801_3541) or (PCC8801_1041 and PCC8801_1040 and PCC8801_2036 and PCC8801_0099 and PCC8801_0098 and PCC8801_0097 and PCC8801_1010 and PCC8801_1011 and PCC8801_1012 and PCC8801_1013 and PCC8801_4247 and PCC8801_4388 and PCC8801_3541) or (PCC8801_1041 and PCC8801_1040 and PCC8801_2036 and PCC8801_0099 and PCC8801_0098 and PCC8801_0097 and PCC8801_1010 and PCC8801_1011 and PCC8801_1012 and PCC8801_1013 and PCC8801_1595 and PCC8801_4388 and PCC8801_3541) or (PCC8801_1041 and PCC8801_1040 and PCC8801_2036 and PCC8801_0099 and PCC8801_0098 and PCC8801_0097 and PCC8801_1010 and PCC8801_1011 and PCC8801_1012 and PCC8801_1013 and PCC8801_4024 and PCC8801_4249 and PCC8801_3541) or (PCC8801_1041 and PCC8801_1040 and PCC8801_2036 and PCC8801_0099 and PCC8801_0098 and PCC8801_0097 and PCC8801_1010 and PCC8801_1011 and PCC8801_1012 and PCC8801_1013 and PCC8801_4247 and PCC8801_4249 and PCC8801_3541) or (PCC8801_1041 and PCC8801_1040 and PCC8801_2036 and PCC8801_0099 and PCC8801_0098 and PCC8801_0097 and PCC8801_1010 and PCC8801_1011 and PCC8801_1012 and PCC8801_1013 and PCC8801_1595 and PCC8801_4249 and PCC8801_3541) or (PCC8801_1041 and PCC8801_1040 and PCC8801_2036 and PCC8801_0099 and PCC8801_0098 and PCC8801_0097 and PCC8801_1010 and PCC8801_1011 and PCC8801_1012 and PCC8801_1013 and PCC8801_4024 and PCC8801_1594 and PCC8801_3541) or (PCC8801_1041 and PCC8801_1040 and PCC8801_2036 and PCC8801_0099 and PCC8801_0098 and PCC8801_0097 and PCC8801_1010 and PCC8801_1011 and PCC8801_1012 and PCC8801_1013 and PCC8801_4247 and PCC8801_1594 and PCC8801_3541) or (PCC8801_1041 and PCC8801_1040 and PCC8801_2036 and PCC8801_0099 and PCC8801_0098 and PCC8801_0097 and PCC8801_1010 and PCC8801_1011 and PCC8801_1012 and PCC8801_1013 and PCC8801_1595 and PCC8801_1594 and PCC8801_3541)

11. cytochrome b6/f complex periplasm, EC 1.10.9.1
   2 H+ [cytosol] + 2 Oxidized plastocyanin [periplasm] + Plastoquinol-9 [periplasm] → 4 H+ [periplasm] + 2 Reduced plastocyanin [periplasm] + Plastoquinone A [periplasm]
   Genes: (PCC8801_3841 and PCC8801_3538 and PCC8801_0755 and PCC8801_3537 and PCC8801_2240 and PCC8801_0422 and PCC8801_3576) or (PCC8801_3841 and PCC8801_3538 and PCC8801_3537 and PCC8801_2240 and PCC8801_0422 and PCC8801_3576)

12. cytochrome c oxidase, synechocystis (2 protons periplasm), EC 1.9.3.1
   4 H+ [cytosol] + 0.5 O2 [periplasm] + 2 Reduced plastocyanin [periplasm] → 2 H+ [periplasm] + H2O [periplasm] + 2 Oxidized plastocyanin [periplasm]
   Genes: (PCC8801_0569 and PCC8801_0568 and PCC8801_0567) and (PCC8801_2240)

Subsystem: Oxidative Phosphorylation